One subsystem of Lactobacillus delbrueckii subsp. bulgaricus strain Lb1-GS-1 (Tjmoutinho/Lactobacillus), a genome-scale metabolic model of Lactobacillus delbrueckii subsp. bulgaricus: 90 reactions and 68 genes.
The model file names no subsystems; reactions are grouped by the subsystem or pathway that their identifiers have in BiGG, VMH, KEGG or MetaCyc, so a group may be only a fragment of its pathway.

reaction | equation | compartment | EC | gene rule | PMID
L-methionine R-oxide transport via ABC system | H2O [cytosol] + ATP [cytosol] + L-methionine R-oxide [extracellular] -> ADP [cytosol] + Phosphate [cytosol] + H+ [cytosol] + L-methionine R-oxide [cytosol] | several | - | (1585_._18_._peg_._1182 or 1585_._18_._peg_._1710) and 1585_._18_._peg_._1712 | -
Lead (Pb+2) ABC transporter | H2O [cytosol] + ATP [cytosol] + Pb [cytosol] -> ADP [cytosol] + Phosphate [cytosol] + H+ [cytosol] + Pb [extracellular] | several | - | 1585_._18_._peg_._1574 or 1585_._18_._peg_._874 | -
glycine transport in/out via proton symport | Glycine [extracellular] + H+ [extracellular] <-> Glycine [cytosol] + H+ [cytosol] | several | 2.A.3.1.- | 1585_._18_._peg_._246 | -
oligopeptide-transporting ATPase | H2O [cytosol] + ATP [cytosol] + L-alanylglycine [extracellular] -> ADP [cytosol] + Phosphate [cytosol] + H+ [cytosol] + L-alanylglycine [cytosol] | several | 3.6.3.23, 3.A.1.5.- | (1585_._18_._peg_._1113 or 1585_._18_._peg_._1801) or (1585_._18_._peg_._1111 or 1585_._18_._peg_._1803) or (1585_._18_._peg_._1114 or 1585_._18_._peg_._1802) or (1585_._18_._peg_._1109 or 1585_._18_._peg_._1110 or 1585_._18_._peg_._1135 or 1585_._18_._peg_._1136 or 1585_._18_._peg_._1137 or 1585_._18_._peg_._1307 or 1585_._18_._peg_._1364 or 1585_._18_._peg_._1365 or 1585_._18_._peg_._1366 or 1585_._18_._peg_._1610 or 1585_._18_._peg_._1611 or 1585_._18_._peg_._1612 or 1585_._18_._peg_._1613 or 1585_._18_._peg_._1704 or 1585_._18_._peg_._1805 or 1585_._18_._peg_._1806 or 1585_._18_._peg_._1807 or 1585_._18_._peg_._1808 or 1585_._18_._peg_._1810 or 1585_._18_._peg_._1811 or 1585_._18_._peg_._1812 or 1585_._18_._peg_._1813 or 1585_._18_._peg_._1869 or 1585_._18_._peg_._356 or 1585_._18_._peg_._357 or 1585_._18_._peg_._498 or 1585_._18_._peg_._532 or 1585_._18_._peg_._533) | -
Dipeptide transport via ABC system (ala-thr) | H2O [cytosol] + ATP [cytosol] + ala-L-Thr-L [extracellular] -> ADP [cytosol] + Phosphate [cytosol] + H+ [cytosol] + ala-L-Thr-L [cytosol] | several | 3.A.1.5.- | (1585_._18_._peg_._1113 or 1585_._18_._peg_._1801) or (1585_._18_._peg_._1111 or 1585_._18_._peg_._1803) or (1585_._18_._peg_._1114 or 1585_._18_._peg_._1802) or (1585_._18_._peg_._1109 or 1585_._18_._peg_._1110 or 1585_._18_._peg_._1135 or 1585_._18_._peg_._1136 or 1585_._18_._peg_._1137 or 1585_._18_._peg_._1307 or 1585_._18_._peg_._1364 or 1585_._18_._peg_._1365 or 1585_._18_._peg_._1366 or 1585_._18_._peg_._1610 or 1585_._18_._peg_._1611 or 1585_._18_._peg_._1612 or 1585_._18_._peg_._1613 or 1585_._18_._peg_._1704 or 1585_._18_._peg_._1805 or 1585_._18_._peg_._1806 or 1585_._18_._peg_._1807 or 1585_._18_._peg_._1808 or 1585_._18_._peg_._1810 or 1585_._18_._peg_._1811 or 1585_._18_._peg_._1812 or 1585_._18_._peg_._1813 or 1585_._18_._peg_._1869 or 1585_._18_._peg_._356 or 1585_._18_._peg_._357 or 1585_._18_._peg_._498 or 1585_._18_._peg_._532 or 1585_._18_._peg_._533) | -
Dipeptide transport via ABC system (ala-glu) | H2O [cytosol] + ATP [cytosol] + ala-L-glu-L [extracellular] -> ADP [cytosol] + Phosphate [cytosol] + H+ [cytosol] + ala-L-glu-L [cytosol] | several | 3.A.1.5.- | (1585_._18_._peg_._1113 or 1585_._18_._peg_._1801) or (1585_._18_._peg_._1111 or 1585_._18_._peg_._1803) or (1585_._18_._peg_._1114 or 1585_._18_._peg_._1802) or (1585_._18_._peg_._1109 or 1585_._18_._peg_._1110 or 1585_._18_._peg_._1135 or 1585_._18_._peg_._1136 or 1585_._18_._peg_._1137 or 1585_._18_._peg_._1307 or 1585_._18_._peg_._1364 or 1585_._18_._peg_._1365 or 1585_._18_._peg_._1366 or 1585_._18_._peg_._1610 or 1585_._18_._peg_._1611 or 1585_._18_._peg_._1612 or 1585_._18_._peg_._1613 or 1585_._18_._peg_._1704 or 1585_._18_._peg_._1805 or 1585_._18_._peg_._1806 or 1585_._18_._peg_._1807 or 1585_._18_._peg_._1808 or 1585_._18_._peg_._1810 or 1585_._18_._peg_._1811 or 1585_._18_._peg_._1812 or 1585_._18_._peg_._1813 or 1585_._18_._peg_._1869 or 1585_._18_._peg_._356 or 1585_._18_._peg_._357 or 1585_._18_._peg_._498 or 1585_._18_._peg_._532 or 1585_._18_._peg_._533) | -
salicin transport via PEP:Pyr PTS | Phosphoenolpyruvate [cytosol] + Salicin [extracellular] <-> Pyruvate [cytosol] + Salicin-6P [cytosol] | several | - | 1585_._18_._peg_._1497 | -
D-glucosamine transport via PEP:Pyr PTS | Phosphoenolpyruvate [cytosol] + GLUM [extracellular] <-> Pyruvate [cytosol] + D-Glucosamine phosphate [cytosol] | several | - | 1585_._18_._peg_._1497 | -
D-fructose transport via PEP:Pyr PTS | Phosphoenolpyruvate [cytosol] + D-Fructose [extracellular] <-> Pyruvate [cytosol] + D-fructose-1-phosphate [cytosol] | several | - | 1585_._18_._peg_._1497 and 1585_._18_._peg_._774 and 1585_._18_._peg_._774 and 1585_._18_._peg_._774 | -
mannitol transport via PEP:Pyr PTS | Phosphoenolpyruvate [cytosol] + D-Mannitol [extracellular] <-> Pyruvate [cytosol] + D-mannitol-1-phosphate [cytosol] | several | - | 1585_._18_._peg_._1497 | -
maltose transport via PEP:Pyr PTS | Phosphoenolpyruvate [cytosol] + Maltose [extracellular] <-> Pyruvate [cytosol] + maltose-6-phosphate [cytosol] | several | - | 1585_._18_._peg_._1497 | -
sucrose transport via PEP:Pyr PTS | Phosphoenolpyruvate [cytosol] + Sucrose [extracellular] <-> Pyruvate [cytosol] + 6-Phosphosucrose [cytosol] | several | - | 1585_._18_._peg_._1497 | -
Galactitol transport via PEP:Pyr PTS | Phosphoenolpyruvate [cytosol] + Dulcose [extracellular] <-> Pyruvate [cytosol] + Galactitol 1-phosphate [cytosol] | several | - | 1585_._18_._peg_._1497 | -
N-Acetyl-D-glucosamine transport via PEP:Pyr PTS | Phosphoenolpyruvate [cytosol] + N-Acetyl-D-glucosamine [extracellular] <-> Pyruvate [cytosol] + N-Acetyl-D-glucosamine 6-phosphate [cytosol] | several | - | 1585_._18_._peg_._1497 | -
arbutin transport via PEP:Pyr PTS | Phosphoenolpyruvate [cytosol] + Ursin [extracellular] <-> Pyruvate [cytosol] + Arbutin-6P [cytosol] | several | - | 1585_._18_._peg_._1497 | -
D-sorbitol transport via PEP:Pyr PTS | Phosphoenolpyruvate [cytosol] + Sorbitol [extracellular] <-> Pyruvate [cytosol] + Sorbitol 6-phosphate [cytosol] | several | - | 1585_._18_._peg_._1497 | -
D-mannose transport via PEP:Pyr PTS | Phosphoenolpyruvate [cytosol] + D-Mannose [extracellular] <-> Pyruvate [cytosol] + D-mannose-6-phosphate [cytosol] | several | - | 1585_._18_._peg_._1497 | -
D-glucose transport via PEP:Pyr PTS | D-Glucose [extracellular] + Phosphoenolpyruvate [cytosol] <-> Pyruvate [cytosol] + D-glucose-6-phosphate [cytosol] | several | - | 1585_._18_._peg_._1497 | -
trehalose transport via PEP:Pyr PTS | Phosphoenolpyruvate [cytosol] + TRHL [extracellular] <-> Pyruvate [cytosol] + Trehalose 6-phosphate [cytosol] | several | - | 1585_._18_._peg_._1497 | -
cellobiose transport via PEP:Pyr PTS | Phosphoenolpyruvate [cytosol] + CELB [extracellular] <-> Pyruvate [cytosol] + cellobiose 6-phoshate [cytosol] | several | - | 1585_._18_._peg_._1466 or 1585_._18_._peg_._929 | -
Cadmium-translocating P-type ATPase | H2O [cytosol] + ATP [cytosol] + Cd2+ [cytosol] -> ADP [cytosol] + Phosphate [cytosol] + H+ [cytosol] + Cd2+ [extracellular] | several | 3.6.3.3, 3.6.3.46, 3.A.3.-.- | 1585_._18_._peg_._1574 or 1585_._18_._peg_._874 | -
H2Ot5 | H2O [cytosol] -> H2O [extracellular] | several | - | - | -
oligopeptide-transporting ATPase | H2O [cytosol] + ATP [cytosol] + Cys-Gly [extracellular] -> ADP [cytosol] + Phosphate [cytosol] + H+ [cytosol] + Cys-Gly [cytosol] | several | 3.6.3.23, 3.A.1.5.- | (1585_._18_._peg_._1113 or 1585_._18_._peg_._1801) or (1585_._18_._peg_._1111 or 1585_._18_._peg_._1803) or (1585_._18_._peg_._1114 or 1585_._18_._peg_._1802) or (1585_._18_._peg_._1109 or 1585_._18_._peg_._1110 or 1585_._18_._peg_._1135 or 1585_._18_._peg_._1136 or 1585_._18_._peg_._1137 or 1585_._18_._peg_._1307 or 1585_._18_._peg_._1364 or 1585_._18_._peg_._1365 or 1585_._18_._peg_._1366 or 1585_._18_._peg_._1610 or 1585_._18_._peg_._1611 or 1585_._18_._peg_._1612 or 1585_._18_._peg_._1613 or 1585_._18_._peg_._1704 or 1585_._18_._peg_._1805 or 1585_._18_._peg_._1806 or 1585_._18_._peg_._1807 or 1585_._18_._peg_._1808 or 1585_._18_._peg_._1810 or 1585_._18_._peg_._1811 or 1585_._18_._peg_._1812 or 1585_._18_._peg_._1813 or 1585_._18_._peg_._1869 or 1585_._18_._peg_._356 or 1585_._18_._peg_._357 or 1585_._18_._peg_._498 or 1585_._18_._peg_._532 or 1585_._18_._peg_._533) | -
Ammonia transport via diffusion | NH3 [extracellular] <-> NH3 [cytosol] | several | - | 1585_._18_._peg_._506 | -
arginine/ornithine antiporter | L-Arginine [extracellular] + Ornithine [cytosol] <-> L-Arginine [cytosol] + Ornithine [extracellular] | several | - | 1585_._18_._peg_._1192 or 1585_._18_._peg_._1193 or 1585_._18_._peg_._332 | -
oligopeptide-transporting ATPase | H2O [cytosol] + ATP [cytosol] + Gly-Met [extracellular] -> ADP [cytosol] + Phosphate [cytosol] + H+ [cytosol] + Gly-Met [cytosol] | several | 3.6.3.23, 3.A.1.5.- | (1585_._18_._peg_._1113 or 1585_._18_._peg_._1801) or (1585_._18_._peg_._1111 or 1585_._18_._peg_._1803) or (1585_._18_._peg_._1114 or 1585_._18_._peg_._1802) or (1585_._18_._peg_._1109 or 1585_._18_._peg_._1110 or 1585_._18_._peg_._1135 or 1585_._18_._peg_._1136 or 1585_._18_._peg_._1137 or 1585_._18_._peg_._1307 or 1585_._18_._peg_._1364 or 1585_._18_._peg_._1365 or 1585_._18_._peg_._1366 or 1585_._18_._peg_._1610 or 1585_._18_._peg_._1611 or 1585_._18_._peg_._1612 or 1585_._18_._peg_._1613 or 1585_._18_._peg_._1704 or 1585_._18_._peg_._1805 or 1585_._18_._peg_._1806 or 1585_._18_._peg_._1807 or 1585_._18_._peg_._1808 or 1585_._18_._peg_._1810 or 1585_._18_._peg_._1811 or 1585_._18_._peg_._1812 or 1585_._18_._peg_._1813 or 1585_._18_._peg_._1869 or 1585_._18_._peg_._356 or 1585_._18_._peg_._357 or 1585_._18_._peg_._498 or 1585_._18_._peg_._532 or 1585_._18_._peg_._533) | -
phosphate-transporting ATPase | H2O [cytosol] + ATP [cytosol] + Phosphate [extracellular] <-> ADP [cytosol] + 2 Phosphate [cytosol] + H+ [cytosol] | several | 3.6.3.27, 3.A.1.7.-, 7.3.2.1 | 1585_._18_._peg_._346 and 1585_._18_._peg_._347 and 1585_._18_._peg_._348 and 1585_._18_._peg_._349 | -
nonpolar-amino-acid-transporting ATPase | H2O [cytosol] + ATP [cytosol] + L-Methionine [extracellular] -> ADP [cytosol] + Phosphate [cytosol] + L-Methionine [cytosol] + H+ [cytosol] | several | 3.6.3.22 | (1585_._18_._peg_._1182 or 1585_._18_._peg_._1710) and 1585_._18_._peg_._1712 | -
zinc transport via ABC system | H2O [cytosol] + ATP [cytosol] + Zn2+ [extracellular] -> ADP [cytosol] + Phosphate [cytosol] + Zn2+ [cytosol] + H+ [cytosol] | several | 3.A.1.15.-, 7.2.2.s | 1585_._18_._peg_._771 | -
oligopeptide-transporting ATPase | H2O [cytosol] + ATP [cytosol] + ala-L-asp-L [extracellular] -> ADP [cytosol] + Phosphate [cytosol] + H+ [cytosol] + ala-L-asp-L [cytosol] | several | 3.6.3.23, 3.A.1.5.- | (1585_._18_._peg_._1113 or 1585_._18_._peg_._1801) or (1585_._18_._peg_._1111 or 1585_._18_._peg_._1803) or (1585_._18_._peg_._1114 or 1585_._18_._peg_._1802) or (1585_._18_._peg_._1109 or 1585_._18_._peg_._1110 or 1585_._18_._peg_._1135 or 1585_._18_._peg_._1136 or 1585_._18_._peg_._1137 or 1585_._18_._peg_._1307 or 1585_._18_._peg_._1364 or 1585_._18_._peg_._1365 or 1585_._18_._peg_._1366 or 1585_._18_._peg_._1610 or 1585_._18_._peg_._1611 or 1585_._18_._peg_._1612 or 1585_._18_._peg_._1613 or 1585_._18_._peg_._1704 or 1585_._18_._peg_._1805 or 1585_._18_._peg_._1806 or 1585_._18_._peg_._1807 or 1585_._18_._peg_._1808 or 1585_._18_._peg_._1810 or 1585_._18_._peg_._1811 or 1585_._18_._peg_._1812 or 1585_._18_._peg_._1813 or 1585_._18_._peg_._1869 or 1585_._18_._peg_._356 or 1585_._18_._peg_._357 or 1585_._18_._peg_._498 or 1585_._18_._peg_._532 or 1585_._18_._peg_._533) | -
Gly-Phe ABC transporters | H2O [cytosol] + ATP [cytosol] + Gly-Phe [extracellular] -> ADP [cytosol] + Phosphate [cytosol] + H+ [cytosol] + Gly-Phe [cytosol] | several | 3.A.1.5.- | (1585_._18_._peg_._1113 or 1585_._18_._peg_._1801) or (1585_._18_._peg_._1111 or 1585_._18_._peg_._1803) or (1585_._18_._peg_._1114 or 1585_._18_._peg_._1802) or (1585_._18_._peg_._1109 or 1585_._18_._peg_._1110 or 1585_._18_._peg_._1135 or 1585_._18_._peg_._1136 or 1585_._18_._peg_._1137 or 1585_._18_._peg_._1307 or 1585_._18_._peg_._1364 or 1585_._18_._peg_._1365 or 1585_._18_._peg_._1366 or 1585_._18_._peg_._1610 or 1585_._18_._peg_._1611 or 1585_._18_._peg_._1612 or 1585_._18_._peg_._1613 or 1585_._18_._peg_._1704 or 1585_._18_._peg_._1805 or 1585_._18_._peg_._1806 or 1585_._18_._peg_._1807 or 1585_._18_._peg_._1808 or 1585_._18_._peg_._1810 or 1585_._18_._peg_._1811 or 1585_._18_._peg_._1812 or 1585_._18_._peg_._1813 or 1585_._18_._peg_._1869 or 1585_._18_._peg_._356 or 1585_._18_._peg_._357 or 1585_._18_._peg_._498 or 1585_._18_._peg_._532 or 1585_._18_._peg_._533) | -
D-serine transport via proton symport | H+ [extracellular] + D-Serine [extracellular] <-> H+ [cytosol] + D-Serine [cytosol] | several | 2.A.3.1.- | 1585_._18_._peg_._246 | -
SERt2 | L-Serine [extracellular] + H+ [extracellular] <-> L-Serine [cytosol] + H+ [cytosol] | several | 2.A.42.-.- | 1585_._18_._peg_._246 | -
D-methionine transport via ABC system | H2O [cytosol] + ATP [cytosol] + D-Methionine [extracellular] -> ADP [cytosol] + Phosphate [cytosol] + H+ [cytosol] + D-Methionine [cytosol] | several | 7.4.2.j | (1585_._18_._peg_._1182 or 1585_._18_._peg_._1710) and 1585_._18_._peg_._1712 | -
Butyro-betaine ABC transport | H2O [cytosol] + ATP [cytosol] + Butyro-betaine [extracellular] -> ADP [cytosol] + Phosphate [cytosol] + H+ [cytosol] + Butyro-betaine [cytosol] | several | - | 1585_._18_._peg_._417 and 1585_._18_._peg_._417 and 1585_._18_._peg_._418 | -
Gly-Cys ABC transporters | H2O [cytosol] + ATP [cytosol] + Gly-Cys [extracellular] -> ADP [cytosol] + Phosphate [cytosol] + H+ [cytosol] + Gly-Cys [cytosol] | several | 3.A.1.5.- | (1585_._18_._peg_._1113 or 1585_._18_._peg_._1801) or (1585_._18_._peg_._1111 or 1585_._18_._peg_._1803) or (1585_._18_._peg_._1114 or 1585_._18_._peg_._1802) or (1585_._18_._peg_._1109 or 1585_._18_._peg_._1110 or 1585_._18_._peg_._1135 or 1585_._18_._peg_._1136 or 1585_._18_._peg_._1137 or 1585_._18_._peg_._1307 or 1585_._18_._peg_._1364 or 1585_._18_._peg_._1365 or 1585_._18_._peg_._1366 or 1585_._18_._peg_._1610 or 1585_._18_._peg_._1611 or 1585_._18_._peg_._1612 or 1585_._18_._peg_._1613 or 1585_._18_._peg_._1704 or 1585_._18_._peg_._1805 or 1585_._18_._peg_._1806 or 1585_._18_._peg_._1807 or 1585_._18_._peg_._1808 or 1585_._18_._peg_._1810 or 1585_._18_._peg_._1811 or 1585_._18_._peg_._1812 or 1585_._18_._peg_._1813 or 1585_._18_._peg_._1869 or 1585_._18_._peg_._356 or 1585_._18_._peg_._357 or 1585_._18_._peg_._498 or 1585_._18_._peg_._532 or 1585_._18_._peg_._533) | -
Xanthine ion-coupled transport | H+ [extracellular] + XAN [extracellular] <-> H+ [cytosol] + XAN [cytosol] | several | 2.A.40.-.- | 1585_._18_._peg_._1791 | -
oligopeptide-transporting ATPase | H2O [cytosol] + ATP [cytosol] + Gly-Gln [extracellular] -> ADP [cytosol] + Phosphate [cytosol] + H+ [cytosol] + Gly-Gln [cytosol] | several | 3.6.3.23, 3.A.1.5.- | (1585_._18_._peg_._1113 or 1585_._18_._peg_._1801) or (1585_._18_._peg_._1111 or 1585_._18_._peg_._1803) or (1585_._18_._peg_._1114 or 1585_._18_._peg_._1802) or (1585_._18_._peg_._1109 or 1585_._18_._peg_._1110 or 1585_._18_._peg_._1135 or 1585_._18_._peg_._1136 or 1585_._18_._peg_._1137 or 1585_._18_._peg_._1307 or 1585_._18_._peg_._1364 or 1585_._18_._peg_._1365 or 1585_._18_._peg_._1366 or 1585_._18_._peg_._1610 or 1585_._18_._peg_._1611 or 1585_._18_._peg_._1612 or 1585_._18_._peg_._1613 or 1585_._18_._peg_._1704 or 1585_._18_._peg_._1805 or 1585_._18_._peg_._1806 or 1585_._18_._peg_._1807 or 1585_._18_._peg_._1808 or 1585_._18_._peg_._1810 or 1585_._18_._peg_._1811 or 1585_._18_._peg_._1812 or 1585_._18_._peg_._1813 or 1585_._18_._peg_._1869 or 1585_._18_._peg_._356 or 1585_._18_._peg_._357 or 1585_._18_._peg_._498 or 1585_._18_._peg_._532 or 1585_._18_._peg_._533) | -
riboflavin transport in via proton symport | H+ [extracellular] + Riboflavin [extracellular] <-> H+ [cytosol] + Riboflavin [cytosol] | several | - | 1585_._18_._peg_._160 | -
D-alanine transport via proton symport | H+ [extracellular] + D-Alanine [extracellular] <-> H+ [cytosol] + D-Alanine [cytosol] | several | 2.A.3.1.- | 1585_._18_._peg_._246 or 1585_._18_._peg_._246 | -
Glycine betaine transport via ABC system | H2O [cytosol] + ATP [cytosol] + BET [extracellular] -> ADP [cytosol] + Phosphate [cytosol] + H+ [cytosol] + BET [cytosol] | several | 3.A.1.12.- | (1585_._18_._peg_._417 and 1585_._18_._peg_._417 and 1585_._18_._peg_._418) or 1585_._18_._peg_._418 | -
Gly-Try ABC transporters | H2O [cytosol] + ATP [cytosol] + Gly-Tyr [extracellular] -> ADP [cytosol] + Phosphate [cytosol] + H+ [cytosol] + Gly-Tyr [cytosol] | several | 3.A.1.5.- | (1585_._18_._peg_._1113 or 1585_._18_._peg_._1801) or (1585_._18_._peg_._1111 or 1585_._18_._peg_._1803) or (1585_._18_._peg_._1114 or 1585_._18_._peg_._1802) or (1585_._18_._peg_._1109 or 1585_._18_._peg_._1110 or 1585_._18_._peg_._1135 or 1585_._18_._peg_._1136 or 1585_._18_._peg_._1137 or 1585_._18_._peg_._1307 or 1585_._18_._peg_._1364 or 1585_._18_._peg_._1365 or 1585_._18_._peg_._1366 or 1585_._18_._peg_._1610 or 1585_._18_._peg_._1611 or 1585_._18_._peg_._1612 or 1585_._18_._peg_._1613 or 1585_._18_._peg_._1704 or 1585_._18_._peg_._1805 or 1585_._18_._peg_._1806 or 1585_._18_._peg_._1807 or 1585_._18_._peg_._1808 or 1585_._18_._peg_._1810 or 1585_._18_._peg_._1811 or 1585_._18_._peg_._1812 or 1585_._18_._peg_._1813 or 1585_._18_._peg_._1869 or 1585_._18_._peg_._356 or 1585_._18_._peg_._357 or 1585_._18_._peg_._498 or 1585_._18_._peg_._532 or 1585_._18_._peg_._533) | -
ATP phosphohydrolase (ferric-ion-transporting) | H2O [cytosol] + ATP [cytosol] + fe3 [extracellular] -> ADP [cytosol] + Phosphate [cytosol] + H+ [cytosol] + fe3 [cytosol] | several | 3.6.3.30, 7.2.2.e | - | -
Proton sodium antiport | H+ [cytosol] + Na+ [extracellular] <-> H+ [extracellular] + Na+ [cytosol] | several | - | 1585_._18_._peg_._89 or (1585_._18_._peg_._732 and 1585_._18_._peg_._89) | -
cobalt transport in/out via permease (no H+) | Co2+ [cytosol] <-> Co2+ [extracellular] | several | - | 1585_._18_._peg_._917 | -
arsenobetaine transport in via ABC system | H2O [cytosol] + ATP [cytosol] + ARSENOBETAINE [extracellular] -> ADP [cytosol] + Phosphate [cytosol] + H+ [cytosol] + ARSENOBETAINE [cytosol] | several | - | 1585_._18_._peg_._417 and 1585_._18_._peg_._417 and 1585_._18_._peg_._418 | -
L-methionine S-oxide transport via ABC system | H2O [cytosol] + ATP [cytosol] + L-Methionine S-oxide [extracellular] -> ADP [cytosol] + Phosphate [cytosol] + H+ [cytosol] + L-Methionine S-oxide [cytosol] | several | - | (1585_._18_._peg_._1182 or 1585_._18_._peg_._1710) and 1585_._18_._peg_._1712 | -
Mercury (Hg+2) ABC transporter | H2O [cytosol] + ATP [cytosol] + Hg2+ [cytosol] -> ADP [cytosol] + Phosphate [cytosol] + H+ [cytosol] + Hg2+ [extracellular] | several | - | 1585_._18_._peg_._1574 or 1585_._18_._peg_._874 | -
oligopeptide-transporting ATPase | H2O [cytosol] + ATP [cytosol] + Ala-Leu [extracellular] -> ADP [cytosol] + Phosphate [cytosol] + H+ [cytosol] + Ala-Leu [cytosol] | several | 3.6.3.23, 3.A.1.5.- | (1585_._18_._peg_._1113 or 1585_._18_._peg_._1801) or (1585_._18_._peg_._1111 or 1585_._18_._peg_._1803) or (1585_._18_._peg_._1114 or 1585_._18_._peg_._1802) or (1585_._18_._peg_._1109 or 1585_._18_._peg_._1110 or 1585_._18_._peg_._1135 or 1585_._18_._peg_._1136 or 1585_._18_._peg_._1137 or 1585_._18_._peg_._1307 or 1585_._18_._peg_._1364 or 1585_._18_._peg_._1365 or 1585_._18_._peg_._1366 or 1585_._18_._peg_._1610 or 1585_._18_._peg_._1611 or 1585_._18_._peg_._1612 or 1585_._18_._peg_._1613 or 1585_._18_._peg_._1704 or 1585_._18_._peg_._1805 or 1585_._18_._peg_._1806 or 1585_._18_._peg_._1807 or 1585_._18_._peg_._1808 or 1585_._18_._peg_._1810 or 1585_._18_._peg_._1811 or 1585_._18_._peg_._1812 or 1585_._18_._peg_._1813 or 1585_._18_._peg_._1869 or 1585_._18_._peg_._356 or 1585_._18_._peg_._357 or 1585_._18_._peg_._498 or 1585_._18_._peg_._532 or 1585_._18_._peg_._533) | -
oligopeptide-transporting ATPase | H2O [cytosol] + ATP [cytosol] + gly-asp-L [extracellular] -> ADP [cytosol] + Phosphate [cytosol] + H+ [cytosol] + gly-asp-L [cytosol] | several | 3.6.3.23 | (1585_._18_._peg_._1113 or 1585_._18_._peg_._1801) or (1585_._18_._peg_._1111 or 1585_._18_._peg_._1803) or (1585_._18_._peg_._1114 or 1585_._18_._peg_._1802) or (1585_._18_._peg_._1109 or 1585_._18_._peg_._1110 or 1585_._18_._peg_._1135 or 1585_._18_._peg_._1136 or 1585_._18_._peg_._1137 or 1585_._18_._peg_._1307 or 1585_._18_._peg_._1364 or 1585_._18_._peg_._1365 or 1585_._18_._peg_._1366 or 1585_._18_._peg_._1610 or 1585_._18_._peg_._1611 or 1585_._18_._peg_._1612 or 1585_._18_._peg_._1613 or 1585_._18_._peg_._1704 or 1585_._18_._peg_._1805 or 1585_._18_._peg_._1806 or 1585_._18_._peg_._1807 or 1585_._18_._peg_._1808 or 1585_._18_._peg_._1810 or 1585_._18_._peg_._1811 or 1585_._18_._peg_._1812 or 1585_._18_._peg_._1813 or 1585_._18_._peg_._1869 or 1585_._18_._peg_._356 or 1585_._18_._peg_._357 or 1585_._18_._peg_._498 or 1585_._18_._peg_._532 or 1585_._18_._peg_._533) | -
Hypoxanthine ion-coupled transport | H+ [extracellular] + HYXN [extracellular] <-> H+ [cytosol] + HYXN [cytosol] | several | - | 1585_._18_._peg_._62 | -
Crotono-betaine ABC transport | H2O [cytosol] + ATP [cytosol] + crotonobetaine [extracellular] -> ADP [cytosol] + Phosphate [cytosol] + H+ [cytosol] + crotonobetaine [cytosol] | several | - | 1585_._18_._peg_._417 and 1585_._18_._peg_._417 and 1585_._18_._peg_._418 | -
Dipeptide transport via ABC system (gly-pro-L) | H2O [cytosol] + ATP [cytosol] + gly-pro-L [extracellular] -> ADP [cytosol] + Phosphate [cytosol] + H+ [cytosol] + gly-pro-L [cytosol] | several | 3.A.1.5.- | (1585_._18_._peg_._1113 or 1585_._18_._peg_._1801) or (1585_._18_._peg_._1111 or 1585_._18_._peg_._1803) or (1585_._18_._peg_._1114 or 1585_._18_._peg_._1802) or (1585_._18_._peg_._1109 or 1585_._18_._peg_._1110 or 1585_._18_._peg_._1135 or 1585_._18_._peg_._1136 or 1585_._18_._peg_._1137 or 1585_._18_._peg_._1307 or 1585_._18_._peg_._1364 or 1585_._18_._peg_._1365 or 1585_._18_._peg_._1366 or 1585_._18_._peg_._1610 or 1585_._18_._peg_._1611 or 1585_._18_._peg_._1612 or 1585_._18_._peg_._1613 or 1585_._18_._peg_._1704 or 1585_._18_._peg_._1805 or 1585_._18_._peg_._1806 or 1585_._18_._peg_._1807 or 1585_._18_._peg_._1808 or 1585_._18_._peg_._1810 or 1585_._18_._peg_._1811 or 1585_._18_._peg_._1812 or 1585_._18_._peg_._1813 or 1585_._18_._peg_._1869 or 1585_._18_._peg_._356 or 1585_._18_._peg_._357 or 1585_._18_._peg_._498 or 1585_._18_._peg_._532 or 1585_._18_._peg_._533) | -
Gly-Leu ABC transporters | H2O [cytosol] + ATP [cytosol] + Gly-Leu [extracellular] -> ADP [cytosol] + Phosphate [cytosol] + H+ [cytosol] + Gly-Leu [cytosol] | several | 3.A.1.5.- | (1585_._18_._peg_._1113 or 1585_._18_._peg_._1801) or (1585_._18_._peg_._1111 or 1585_._18_._peg_._1803) or (1585_._18_._peg_._1114 or 1585_._18_._peg_._1802) or (1585_._18_._peg_._1109 or 1585_._18_._peg_._1110 or 1585_._18_._peg_._1135 or 1585_._18_._peg_._1136 or 1585_._18_._peg_._1137 or 1585_._18_._peg_._1307 or 1585_._18_._peg_._1364 or 1585_._18_._peg_._1365 or 1585_._18_._peg_._1366 or 1585_._18_._peg_._1610 or 1585_._18_._peg_._1611 or 1585_._18_._peg_._1612 or 1585_._18_._peg_._1613 or 1585_._18_._peg_._1704 or 1585_._18_._peg_._1805 or 1585_._18_._peg_._1806 or 1585_._18_._peg_._1807 or 1585_._18_._peg_._1808 or 1585_._18_._peg_._1810 or 1585_._18_._peg_._1811 or 1585_._18_._peg_._1812 or 1585_._18_._peg_._1813 or 1585_._18_._peg_._1869 or 1585_._18_._peg_._356 or 1585_._18_._peg_._357 or 1585_._18_._peg_._498 or 1585_._18_._peg_._532 or 1585_._18_._peg_._533) | -
Biotin ABC transporter | H2O [cytosol] + ATP [cytosol] + BIOT [extracellular] -> ADP [cytosol] + Phosphate [cytosol] + H+ [cytosol] + BIOT [cytosol] | several | - | 1585_._18_._peg_._639 | -
O2 transport via diffusion | O2 [extracellular] <-> O2 [cytosol] | several | - | - | -
Dipeptide transport via ABC system (gly-glu) | H2O [cytosol] + ATP [cytosol] + gly-glu-L [extracellular] -> ADP [cytosol] + Phosphate [cytosol] + H+ [cytosol] + gly-glu-L [cytosol] | several | - | (1585_._18_._peg_._1113 or 1585_._18_._peg_._1801) or (1585_._18_._peg_._1111 or 1585_._18_._peg_._1803) or (1585_._18_._peg_._1114 or 1585_._18_._peg_._1802) or (1585_._18_._peg_._1109 or 1585_._18_._peg_._1110 or 1585_._18_._peg_._1135 or 1585_._18_._peg_._1136 or 1585_._18_._peg_._1137 or 1585_._18_._peg_._1307 or 1585_._18_._peg_._1364 or 1585_._18_._peg_._1365 or 1585_._18_._peg_._1366 or 1585_._18_._peg_._1610 or 1585_._18_._peg_._1611 or 1585_._18_._peg_._1612 or 1585_._18_._peg_._1613 or 1585_._18_._peg_._1704 or 1585_._18_._peg_._1805 or 1585_._18_._peg_._1806 or 1585_._18_._peg_._1807 or 1585_._18_._peg_._1808 or 1585_._18_._peg_._1810 or 1585_._18_._peg_._1811 or 1585_._18_._peg_._1812 or 1585_._18_._peg_._1813 or 1585_._18_._peg_._1869 or 1585_._18_._peg_._356 or 1585_._18_._peg_._357 or 1585_._18_._peg_._498 or 1585_._18_._peg_._532 or 1585_._18_._peg_._533) | -
oligopeptide-transporting ATPase | H2O [cytosol] + ATP [cytosol] + Ala-Gln [extracellular] -> ADP [cytosol] + Phosphate [cytosol] + H+ [cytosol] + Ala-Gln [cytosol] | several | 3.6.3.23, 3.A.1.5.- | (1585_._18_._peg_._1113 or 1585_._18_._peg_._1801) or (1585_._18_._peg_._1111 or 1585_._18_._peg_._1803) or (1585_._18_._peg_._1114 or 1585_._18_._peg_._1802) or (1585_._18_._peg_._1109 or 1585_._18_._peg_._1110 or 1585_._18_._peg_._1135 or 1585_._18_._peg_._1136 or 1585_._18_._peg_._1137 or 1585_._18_._peg_._1307 or 1585_._18_._peg_._1364 or 1585_._18_._peg_._1365 or 1585_._18_._peg_._1366 or 1585_._18_._peg_._1610 or 1585_._18_._peg_._1611 or 1585_._18_._peg_._1612 or 1585_._18_._peg_._1613 or 1585_._18_._peg_._1704 or 1585_._18_._peg_._1805 or 1585_._18_._peg_._1806 or 1585_._18_._peg_._1807 or 1585_._18_._peg_._1808 or 1585_._18_._peg_._1810 or 1585_._18_._peg_._1811 or 1585_._18_._peg_._1812 or 1585_._18_._peg_._1813 or 1585_._18_._peg_._1869 or 1585_._18_._peg_._356 or 1585_._18_._peg_._357 or 1585_._18_._peg_._498 or 1585_._18_._peg_._532 or 1585_._18_._peg_._533) | -
Uracil permease | H+ [extracellular] + Uracil [extracellular] <-> H+ [cytosol] + Uracil [cytosol] | several | 2.A.40.-.- | 1585_._18_._peg_._1469 | -
ATP phosphohydrolase (polar-amino-acid-importing) | H2O [cytosol] + ATP [cytosol] + L-Glutamine [extracellular] -> ADP [cytosol] + Phosphate [cytosol] + L-Glutamine [cytosol] + H+ [cytosol] | several | 3.6.3.21, 7.4.2.1 | 1585_._18_._peg_._1440 or 1585_._18_._peg_._63 | -
Dipeptide transport via ABC system (met-ala) | H2O [cytosol] + ATP [cytosol] + met-L-ala-L [extracellular] -> ADP [cytosol] + Phosphate [cytosol] + H+ [cytosol] + met-L-ala-L [cytosol] | several | 3.A.1.5.- | (1585_._18_._peg_._1113 or 1585_._18_._peg_._1801) or (1585_._18_._peg_._1111 or 1585_._18_._peg_._1803) or (1585_._18_._peg_._1114 or 1585_._18_._peg_._1802) or (1585_._18_._peg_._1109 or 1585_._18_._peg_._1110 or 1585_._18_._peg_._1135 or 1585_._18_._peg_._1136 or 1585_._18_._peg_._1137 or 1585_._18_._peg_._1307 or 1585_._18_._peg_._1364 or 1585_._18_._peg_._1365 or 1585_._18_._peg_._1366 or 1585_._18_._peg_._1610 or 1585_._18_._peg_._1611 or 1585_._18_._peg_._1612 or 1585_._18_._peg_._1613 or 1585_._18_._peg_._1704 or 1585_._18_._peg_._1805 or 1585_._18_._peg_._1806 or 1585_._18_._peg_._1807 or 1585_._18_._peg_._1808 or 1585_._18_._peg_._1810 or 1585_._18_._peg_._1811 or 1585_._18_._peg_._1812 or 1585_._18_._peg_._1813 or 1585_._18_._peg_._1869 or 1585_._18_._peg_._356 or 1585_._18_._peg_._357 or 1585_._18_._peg_._498 or 1585_._18_._peg_._532 or 1585_._18_._peg_._533) | -
Dipeptide transport via ABC system (gly-asn) | H2O [cytosol] + ATP [cytosol] + gly-asn-L [extracellular] -> ADP [cytosol] + Phosphate [cytosol] + H+ [cytosol] + gly-asn-L [cytosol] | several | 3.A.1.5.- | (1585_._18_._peg_._1113 or 1585_._18_._peg_._1801) or (1585_._18_._peg_._1111 or 1585_._18_._peg_._1803) or (1585_._18_._peg_._1114 or 1585_._18_._peg_._1802) or (1585_._18_._peg_._1109 or 1585_._18_._peg_._1110 or 1585_._18_._peg_._1135 or 1585_._18_._peg_._1136 or 1585_._18_._peg_._1137 or 1585_._18_._peg_._1307 or 1585_._18_._peg_._1364 or 1585_._18_._peg_._1365 or 1585_._18_._peg_._1366 or 1585_._18_._peg_._1610 or 1585_._18_._peg_._1611 or 1585_._18_._peg_._1612 or 1585_._18_._peg_._1613 or 1585_._18_._peg_._1704 or 1585_._18_._peg_._1805 or 1585_._18_._peg_._1806 or 1585_._18_._peg_._1807 or 1585_._18_._peg_._1808 or 1585_._18_._peg_._1810 or 1585_._18_._peg_._1811 or 1585_._18_._peg_._1812 or 1585_._18_._peg_._1813 or 1585_._18_._peg_._1869 or 1585_._18_._peg_._356 or 1585_._18_._peg_._357 or 1585_._18_._peg_._498 or 1585_._18_._peg_._532 or 1585_._18_._peg_._533) | -
Potassium uptake | K+ [extracellular] <-> K+ [cytosol] | several | 1.A.1.-.- | 1585_._18_._peg_._444 | -
oligopeptide-transporting ATPase | H2O [cytosol] + ATP [cytosol] + Ala-His [extracellular] -> ADP [cytosol] + Phosphate [cytosol] + H+ [cytosol] + Ala-His [cytosol] | several | 3.6.3.23, 3.A.1.5.- | (1585_._18_._peg_._1113 or 1585_._18_._peg_._1801) or (1585_._18_._peg_._1111 or 1585_._18_._peg_._1803) or (1585_._18_._peg_._1114 or 1585_._18_._peg_._1802) or (1585_._18_._peg_._1109 or 1585_._18_._peg_._1110 or 1585_._18_._peg_._1135 or 1585_._18_._peg_._1136 or 1585_._18_._peg_._1137 or 1585_._18_._peg_._1307 or 1585_._18_._peg_._1364 or 1585_._18_._peg_._1365 or 1585_._18_._peg_._1366 or 1585_._18_._peg_._1610 or 1585_._18_._peg_._1611 or 1585_._18_._peg_._1612 or 1585_._18_._peg_._1613 or 1585_._18_._peg_._1704 or 1585_._18_._peg_._1805 or 1585_._18_._peg_._1806 or 1585_._18_._peg_._1807 or 1585_._18_._peg_._1808 or 1585_._18_._peg_._1810 or 1585_._18_._peg_._1811 or 1585_._18_._peg_._1812 or 1585_._18_._peg_._1813 or 1585_._18_._peg_._1869 or 1585_._18_._peg_._356 or 1585_._18_._peg_._357 or 1585_._18_._peg_._498 or 1585_._18_._peg_._532 or 1585_._18_._peg_._533) | -
thiamine transport via ABC system | H2O [cytosol] + ATP [cytosol] + Thiamin [extracellular] -> ADP [cytosol] + Phosphate [cytosol] + H+ [cytosol] + Thiamin [cytosol] | several | 7.6.2.p | 1585_._18_._peg_._1922 and 1585_._18_._peg_._1923 | -
CO2 transporter via diffusion | CO2 [extracellular] <-> CO2 [cytosol] | several | - | - | -
M-diaminopimelic acid ABC transport | H2O [cytosol] + ATP [cytosol] + meso-2,6-Diaminopimelate [extracellular] -> ADP [cytosol] + Phosphate [cytosol] + H+ [cytosol] + meso-2,6-Diaminopimelate [cytosol] | several | 7.4.2.- | - | -
Octadecanoate transport via proton symport | H+ [extracellular] + ocdca [extracellular] -> H+ [cytosol] + ocdca [cytosol] | several | - | - | -
CoA transporter | CoA [extracellular] -> CoA [cytosol] | several | - | - | -
ARGt2 | L-Arginine [extracellular] + H+ [extracellular] -> L-Arginine [cytosol] + H+ [cytosol] | several | - | - | -
L-tryptophan transport in via proton symport | L-Tryptophan [extracellular] + H+ [extracellular] -> L-Tryptophan [cytosol] + H+ [cytosol] | several | 2.A.3.1.- | - | -
folate transport via proton simport | H+ [extracellular] + Folate [extracellular] -> H+ [cytosol] + Folate [cytosol] | several | - | - | -
Branched chain amino acid:H+ symporter (Isoleucine) | H+ [extracellular] + L-Isoleucine [extracellular] -> H+ [cytosol] + L-Isoleucine [cytosol] | several | - | - | -
NADH dehydrogenase (demethylmenaquinone-8 & 2.8 protons) | NAD [cytosol] + 2.8 H+ [extracellular] + 2-Demethylmenaquinol 8 [cytosol] -> NADH [cytosol] + 3.8 H+ [cytosol] + 2-Demethylmenaquinone 8 [cytosol] | several | 1.6.5.3 | - | -
L-valine transport in via proton symport | H+ [extracellular] + L-Valine [extracellular] -> H+ [cytosol] + L-Valine [cytosol] | several | - | - | -
Transport of putrescine, extracellular | H+ [extracellular] + Putrescine [extracellular] -> H+ [cytosol] + Putrescine [cytosol] | several | - | - | -
manganese transport in via proton symport | Mn2+ [extracellular] + H+ [extracellular] -> Mn2+ [cytosol] + H+ [cytosol] | several | 2.A.55.-.- | - | -
Menaquinone transport | Menaquinone 7 [extracellular] -> Menaquinone 7 [cytosol] | several | - | - | -
sulfate transport in via proton symport | Sulfate [extracellular] + H+ [extracellular] -> Sulfate [cytosol] + H+ [cytosol] | several | 2.A.53.-.- | - | -
calcium transport in/out via proton antiporter | Ca2+ [extracellular] + H+ [cytosol] -> Ca2+ [cytosol] + H+ [extracellular] | several | 2.A.19.-.- | - | -
Heme transport via ABC system | H2O [cytosol] + ATP [cytosol] + Heme [extracellular] -> ADP [cytosol] + Phosphate [cytosol] + Heme [cytosol] + H+ [cytosol] | several | - | - | -
Guanosine ion-coupled transport | H+ [extracellular] + Guanosine [extracellular] -> H+ [cytosol] + Guanosine [cytosol] | several | - | - | -
spermidine transport via ABC system | H2O [cytosol] + ATP [cytosol] + Spermidine [extracellular] -> ADP [cytosol] + Phosphate [cytosol] + H+ [cytosol] + Spermidine [cytosol] | several | 3.6.3.31 | - | -
NADP transporter | NADP [extracellular] -> NADP [cytosol] | several | - | - | -
L-lysine reversible transport via proton symport | L-Lysine [extracellular] + H+ [extracellular] -> L-Lysine [cytosol] + H+ [cytosol] | several | - | - | -
chlorideion transport out via diffusion | Cl- [extracellular] -> Cl- [cytosol] | several | - | - | -
Copper transport via ABC system | H2O [cytosol] + ATP [cytosol] + Cu2+ [extracellular] -> ADP [cytosol] + Phosphate [cytosol] + Cu2+ [cytosol] + H+ [cytosol] | several | - | 1585_._18_._peg_._1574 or 1585_._18_._peg_._874 | -
Copper-transporting ATPase | H2O [cytosol] + ATP [cytosol] + Cu2+ [cytosol] -> ADP [cytosol] + Phosphate [cytosol] + Cu2+ [extracellular] + H+ [cytosol] | several | 3.6.3.-, 3.6.3.4, 3.A.3.-.- | 1585_._18_._peg_._1574 or 1585_._18_._peg_._874 | -
Mg2+-importing ATPase | H2O [cytosol] + ATP [cytosol] + Mg [extracellular] -> ADP [cytosol] + Phosphate [cytosol] + H+ [cytosol] + Mg [cytosol] | several | 3.6.3.2, 7.2.2.m | - | -
magnesium transport in/out via permease (no H+) | Mg [cytosol] <-> Mg [extracellular] | several | 1.A.35.-.- | 1585_._18_._peg_._917 | -

Subsystem: Transport